# Cardiolipin Biosynthesis CL(20:2(11Z,14Z)/16:0/14:0/22:5(7Z,10Z,13Z,16Z,19Z)) (SMP0661155)

Organism: Rattus norvegicus
Category: Metabolite Pathway / Metabolic
Propagated by homology from SMP0220622

## Description
Cardiolipin (CL) is an important component of the inner mitochondrial membrane where it constitutes about 20% of the total lipid composition. It is essential for the optimal function of numerous enzymes that are involved in mitochondrial energy metabolism (Wikipedia). Cardiolipin biosynthesis occurs mainly in the mitochondria, but there also exists an alternative synthesis route for CDP-diacylglycerol that takes place in the endoplasmic reticulum. This second route may supplement this pathway. All membrane-localized enzymes are coloured dark green in the image. First, dihydroxyacetone phosphate (or glycerone phosphate) from glycolysis is used by the cytosolic enzyme glycerol-3-phosphate dehydrogenase [NAD(+)] to synthesize sn-glycerol 3-phosphate. Second, the mitochondrial outer membrane enzyme glycerol-3-phosphate acyltransferase esterifies an acyl-group to the sn-1 position of sn-glycerol 3-phosphate to form 1-acyl-sn-glycerol 3-phosphate (lysophosphatidic acid or LPA). Third, the enzyme 1-acyl-sn-glycerol-3-phosphate acyltransferase converts LPA into phosphatidic acid (PA or 1,2-diacyl-sn-glycerol 3-phosphate) by esterifying an acyl-group to the sn-2 position of the glycerol backbone. PA is then transferred to the inner mitochondrial membrane to continue cardiolipin synthesis. Fourth, magnesium-dependent phosphatidate cytidylyltransferase catalyzes the conversion of PA into CDP-diacylglycerol. Fifth, CDP-diacylglycerol--glycerol-3-phosphate 3-phosphatidyltransferase synthesizes phosphatidylglycerophosphate (PGP). Sixth, phosphatidylglycerophosphatase and protein-tyrosine phosphatase dephosphorylates PGP to form phosphatidylglycerol (PG). Last, cardiolipin synthase catalyzes the synthesis of cardiolipin by transferring a phosphatidyl group from a second CDP-diacylglycerol to PG. It requires a divalent metal cation cofactor.

## References
PMID 15057822, PMID 22673903, PMID 15489334, PMID 15632090